One subsystem of 1383068.3 (emmamglass/Bacterial_Pathogens_GENRE_Database), a genome-scale metabolic model of Campylobacter jejuni subsp. jejuni 00-2544: 6 reactions and 8 genes.
The model file names no subsystems; reactions are grouped by the subsystem or pathway that their identifiers have in BiGG, VMH, KEGG or MetaCyc, so a group may be only a fragment of its pathway.
The model names genes by KEGG entries, such as loki:Lokiarch_16140. These are probably homologs, not this organism's own genes.

1. dimethyl sulfide:menaquinone oxidoreductase, EC 1.8.5.3
   Methyl sulfide + mql7 + H2O <=> DMSO + Menaquinol  (cytosol)
   Genes: loki:Lokiarch_16140

2. 3'-Phospho-5'-Adenylyl Sulfate 3'-Phosphohydrolase, EC 3.1.3.7
   H2O + 3-phosphoadenylylsulfate => Phosphate + APS  (cytosol)
   Genes: cji:CJSA_1591 or bcp:BLBCPU_438

3. Amp,Sulfite:Acceptor Oxidoreductase (Adenosine-5'-Phosphosulfate-Forming), EC 1.8.99.2
   APS + FADH2 => FAD + AMP + H+ + Sulfite  (cytosol)
   Genes: amt:Amet_3494

4. Sulfite oxidase, EC 1.8.3.1
   Sulfite + H2O + O2 => H2O2 + Sulfate + H+  (cytosol)
   Genes: pter:C2L65_44215 or het:BBW65_02360

5. alkanesulfonate, reduced-FMN:oxygen oxidoreductase, EC 1.14.14.5
   Alkanesulfonate + FMNH2 + O2 <=> RCHO + H2O + FMN + Sulfite  (cytosol)
   Genes: arh:AHiyo8_35660

6. Sulfite Reductase (Ferredoxin), EC 1.8.7.1
   6 H+ + Sulfite + 6 Reducedferredoxin <=> 3 H2O + H2S + 6 Oxidizedferredoxin  (cytosol)
   Genes: ppn:Palpr_1617

Genes: loki:Lokiarch_16140, pter:C2L65_44215, het:BBW65_02360, cji:CJSA_1591, bcp:BLBCPU_438, arh:AHiyo8_35660, ppn:Palpr_1617, amt:Amet_3494

Subsystem: Sulfur metabolism